Histidine metabolism in an organism or community that the file does not name
Subsystem of ST31246_grampos_2022gapclosed (jeremymchacon/comets_protocols), a genome-scale metabolic model of an organism or community that the file does not name. It holds 16 reactions and 20 genes.
The model file names no subsystems; reactions are grouped by the subsystem or pathway that their identifiers have in BiGG, VMH, KEGG or MetaCyc, so a group may be only a fragment of its pathway.

1. Allantoate amidinohydrolase  reversible, EC 3.5.3.4
   Allantoate + H2O ⇌ (-)-Ureidoglycolate + Urea  (cytosol)
   Genes: G_ST2698409686 or ST2698413096

2. Phosphoribosylpyrophosphate synthetase, EC 2.7.6.1
   ATP + Alpha-D-Ribose 5-phosphate ⇌ AMP + H+ + 5-Phospho-alpha-D-ribose 1-diphosphate  (cytosol)
   Genes: G_ST2698408760 or ST2698413036

3. ATP phosphoribosyltransferase, EC 2.4.2.17
   ATP + 5-Phospho-alpha-D-ribose 1-diphosphate → Diphosphate + 1-(5-Phosphoribosyl)-ATP  (cytosol)
   Genes: ST2698415151

4. Phosphoribosyl-ATP pyrophosphatase, EC 3.6.1.31
   H2O + 1-(5-Phosphoribosyl)-ATP → H+ + Diphosphate + 1-(5-Phosphoribosyl)-AMP  (cytosol)
   Genes: ST2698415150

5. Phosphoribosyl-AMP cyclohydrolase, EC 3.5.4.19
   H2O + 1-(5-Phosphoribosyl)-AMP → 1-(5-Phosphoribosyl)-5-[(5-phosphoribosylamino)methylideneamino]imidazole-4-carboxamide  (cytosol)
   Genes: ST2698414448

6. 1-(5-phosphoribosyl)-5-[(5-phosphoribosylamino)methylideneamino)imidazole-4-carboxamide isomerase, EC 5.3.1.16
   1-(5-Phosphoribosyl)-5-[(5-phosphoribosylamino)methylideneamino]imidazole-4-carboxamide ⇌ 5-[(5-phospho-1-deoxyribulos-1-ylamino)methylideneamino]-1-(5-phosphoribosyl)imidazole-4-carboxamide  (cytosol)
   Genes: ST2698414441

7. Imidazole-glycerol-3-phosphate synthase, EC 4.1.3.-
   L-Glutamine + 5-[(5-phospho-1-deoxyribulos-1-ylamino)methylideneamino]-1-(5-phosphoribosyl)imidazole-4-carboxamide → 5-Amino-1-(5-Phospho-D-ribosyl)imidazole-4-carboxamide + D-erythro-1-(Imidazol-4-yl)glycerol 3-phosphate + L-Glutamate + H+  (cytosol)
   Genes: ST2698414443

8. Imidazoleglycerol-phosphate dehydratase, EC 4.2.1.19
   D-erythro-1-(Imidazol-4-yl)glycerol 3-phosphate → H2O + 3-(Imidazol-4-yl)-2-oxopropyl phosphate  (cytosol)
   Genes: ST2698414438

9. Histidinol-phosphate transaminase, EC 2.6.1.9
   L-Glutamate + 3-(Imidazol-4-yl)-2-oxopropyl phosphate → 2-Oxoglutarate + L-Histidinol phosphate  (cytosol)
   Genes: G_ST2698412326 or ST2698414437 or ST2698414676

10. Histidinol-phosphatase, EC 3.1.3.15
   H2O + L-Histidinol phosphate → L-Histidinol + Phosphate  (cytosol)
   Genes: ST2698409619

11. Histidinol dehydrogenase, EC 1.1.1.23
   H2O + L-Histidinol + 2 Nicotinamide adenine dinucleotide → 3 H+ + L-Histidine + 2 Nicotinamide adenine dinucleotide - reduced  (cytosol)
   Genes: ST2698414436

12. Histidase r, EC 4.3.1.3
   L-Histidine → Ammonium + Urocanate  (cytosol)
   Genes: G_ST2698411077 or ST2698413088

13. Urocanase, EC 4.2.1.49
   H2O + Urocanate → 4-Imidazolone-5-propanoate  (cytosol)
   Genes: ST2698413095

14. Imidazolonepropionase, EC 3.5.2.7
   H2O + 4-Imidazolone-5-propanoate → H+ + N-Formimidoyl-L-glutamate  (cytosol)
   Genes: ST2698413098

15. FORGLUIH, EC 3.5.3.13
   2 H+ + H2O + N-Formimidoyl-L-glutamate → Ammonia + N-Formyl-L-glutamate  (cytosol)
   Genes: ST2698413097

16. N-Formyl-L-glutamate amidohydrolase, EC 3.5.1.68
   H2O + N-Formyl-L-glutamate → Formate + L-Glutamate + 2 H+  (cytosol)

Genes: G_ST2698409686, ST2698413096, ST2698415151, ST2698413097, G_ST2698411077, ST2698413088, ST2698414436, ST2698409619, G_ST2698412326, ST2698414437, ST2698414676, ST2698414443, ST2698414438, ST2698413098, ST2698414448, ST2698415150, ST2698414441, G_ST2698408760, ST2698413036, ST2698413095